Cobalamin transport and metabolism - Burkholderia pseudomallei MSHR146
KEGG pathway bpsu04980
Organism: Burkholderia pseudomallei MSHR146 (Prokaryotes > Bacteria > Betaproteobacteria > Burkholderia)
Projected from a reference pathway through KEGG orthologs, so not all of it need apply to this organism.
Class: Organismal Systems > Digestive system

Interactions and regulation (reference wiring, genes placed by orthology)
  Key: -> activation, -| inhibition, => induced expression, =| repressed expression, --- binding, -+- dissociation, ..> indirect effect, -/- lost interaction, ... state change.
  BBN_596 [MMAB] -> Cob(II)alamin (binding/association)

Genes
  BBN_596: ATP:cob(I)alamin adenosyltransferase, putative [K00798; EC 2.5.1.17]
  BBN_3146: homocysteine S-methyltransferase family protein [K00548; EC 2.1.1.13]
  metH (BBN_3147): methionine synthase [K00548; EC 2.1.1.13]
